De Novo Triacylglycerol Biosynthesis TG(18:1(11Z)/20:3(5Z,8Z,11Z)/22:1(13Z)) (SMP0021871, PW022746)

Organism: Homo sapiens
Category: Metabolite Pathway / Metabolic

Description:
A triglyceride (TG, triacylglycerol, TAG, or triacylglyceride) is an ester derived from glycerol and three fatty acids. Triglycerides are the main constituents of body fat in humans and other animals, as well as vegetable fat. They are also present in the blood to enable the bidirectional transference of adipose fat and blood glucose from the liver, and are a major component of human skin oils. (Wikipedia) De novo biosynthesis of triglycerides is also known as the phosphatidic acid pathway, and it is mainly associated with the liver and adipose tissue. All membrane-localized enzymes are coloured dark green in the image. First, dihydroxyacetone phosphate (or glycerone phosphate) from glycolysis is used by the cytosolic enzyme glycerol-3-phosphate dehydrogenase [NAD(+)] to synthesize sn-glycerol 3-phosphate. Second, the mitochondrial outer membrane enzyme glycerol-3-phosphate acyltransferase esterifies an acyl-group to the sn-1 position of sn-glycerol 3-phosphate to form 1-acyl-sn-glycerol 3-phosphate (lysophosphatidic acid or LPA). The next three steps are localized to the endoplasmic reticulum membrane. The enzyme 1-acyl-sn-glycerol-3-phosphate acyltransferase converts LPA into phosphatidic acid (1,2-diacyl-sn-glycerol 3-phosphate) by esterifying an acyl-group to the sn-2 position of the glycerol backbone. Next, magnesium-dependent phosphatidate phosphatase catalyzes the conversion of phosphatidic acid into diacylglycerol. Last, the enzyme diacylglycerol O-acyltransferase synthesizes triacylglycerol from diacylglycerol and a fatty acyl-CoA.

Reactions and transport:
1. NADH + Dihydroxyacetone phosphate + Hydrogen Ion => NAD + Glycerol 3-phosphate; catalysed by Glycerol-3-phosphate dehydrogenase [NAD(+)], cytoplasmic (GPD1)
2. Glycerol 3-phosphate + cis-Vaccenoyl-CoA => Coenzyme A + LPA(18:1(11Z)/0:0); catalysed by Glycerol-3-phosphate acyltransferase 1, mitochondrial (GPAM)
3. Meadoyl-CoA + LPA(18:1(11Z)/0:0) => Coenzyme A + PA(18:1(11Z)/20:3(5Z,8Z,11Z)); catalysed by 1-acyl-sn-glycerol-3-phosphate acyltransferase alpha (AGPAT1)
4. Water + PA(18:1(11Z)/20:3(5Z,8Z,11Z)) => DG(18:1(11Z)/20:3(5Z,8Z,11Z)/0:0) + Phosphate; catalysed by Phosphatidate phosphatase LPIN1 (LPIN1)
5. DG(18:1(11Z)/20:3(5Z,8Z,11Z)/0:0) + Erucoyl-CoA => Coenzyme A + TG(18:1(11Z)/20:3(5Z,8Z,11Z)/22:1(13Z)); catalysed by Diacylglycerol O-acyltransferase 1 (DGAT1)

Linked pathways:
Glycolysis via Dihydroxyacetone phosphate

Proteins:
Glycerol-3-phosphate acyltransferase 1, mitochondrial (GPAM, Q9HCL2); Glycerol-3-phosphate dehydrogenase [NAD(+)], cytoplasmic (GPD1, P21695); 1-acyl-sn-glycerol-3-phosphate acyltransferase alpha (AGPAT1, Q99943); Diacylglycerol O-acyltransferase 1 (DGAT1, O75907); Phosphatidate phosphatase LPIN1 (LPIN1, Q14693)

Metabolites:
Coenzyme A; DG(18:1(11Z)/20:3(5Z,8Z,11Z)/0:0); Dihydroxyacetone phosphate; Erucoyl-CoA; Glycerol 3-phosphate; Hydrogen Ion; LPA(18:1(11Z)/0:0); Meadoyl-CoA; NAD; NADH; PA(18:1(11Z)/20:3(5Z,8Z,11Z)); Phosphate; TG(18:1(11Z)/20:3(5Z,8Z,11Z)/22:1(13Z)); Water; cis-Vaccenoyl-CoA

References:
PMID 18238778, PMID 21873652, PMID 16214399, PMID 8944226, PMID 24549054, PMID 7772607, PMID 14702039, PMID 17974005